EMBL GEMs Thiobacimonas profunda JLT2016: Tyrosine metabolism
Organism: Thiobacimonas profunda JLT2016
3 reactions and 1 gene.
The model file names no subsystems; reactions are grouped by the subsystem or pathway that their identifiers have in BiGG, VMH, KEGG or MetaCyc, so a group may be only a fragment of its pathway.

1. 4 carboxy 2 hydroxymuconate 6 semialdehyde dehydrogenase (4C2HM6SADH), EC 1.2.1.60
   H2O + Nicotinamide adenine dinucleotide + 2-Hydroxy-5-carboxymethylmuconate-Semialdehyde => 2 H+ + Nicotinamide adenine dinucleotide - reduced + 5-Carboxymethyl-2-hydroxymuconate  (cytosol)

2. 5 carboxymethyl 2 hydroxymuconate delta isomerase (5CM2HMUDI), EC 5.3.3.10
   5-Carboxymethyl-2-hydroxymuconate => 5-Carboxy-2-oxohept-3-enedioate  (cytosol)

3. 2-hydroxyhepta-2,4-diene-1,7-dioate isomerase (HHDDI)
   2-Hydroxyhepta-2-4-dienedioate <=> 2-Oxohept-3-ene-1,7-dioate  (cytosol)
   Genes: WP_076622767.1